Vitamin B6 metabolism in Marinitoga piezophila KA3
Subsystem of KBase model GCF_000255135.1, a genome-scale metabolic model of Marinitoga piezophila KA3. It holds 3 reactions and 4 genes.
The model file names no subsystems; reactions are grouped by the subsystem or pathway that their identifiers have in BiGG, VMH, KEGG or MetaCyc, so a group may be only a fragment of its pathway.

1. D-erythrose 4-phosphate:NAD+ oxidoreductase, EC 1.2.1.72
   H2O + NAD + D-Erythrose4-phosphate -> NADH + 2 H+ + 4-Phosphoerythronate  (cytosol)
   Genes: MARPI_RS00565

2. O-Phospho-4-hydroxy-L-threonine phospho-lyase (adding water), EC 4.2.3.1
   H2O + 4-(Phosphonooxy)-threonine -> Phosphate + 4-Hydroxy-L-threonine  (cytosol)
   Genes: MARPI_RS05625

3. Pyridoxal 5-phosphate synthase
   L-Glutamine + Glyceraldehyde3-phosphate + D-Ribulose5-phosphate -> 3 H2O + Phosphate + Pyridoxal phosphate + L-Glutamate + H+  (cytosol)
   Genes: MARPI_RS05410 or MARPI_RS05415

Genes: MARPI_RS00565, MARPI_RS05625, MARPI_RS05410, MARPI_RS05415